Cardiolipin Biosynthesis CL(16:0/i-17:0/i-21:0/a-25:0) (SMP0283221)

Organism: Mus musculus
Category: Metabolite Pathway / Metabolic

Summary:
Cardiolipin (CL) is an important component of the inner mitochondrial membrane where it constitutes about 20% of the total lipid composition. It is essential for the optimal function of numerous enzymes that are involved in mitochondrial energy metabolism (Wikipedia). Cardiolipin biosynthesis occurs mainly in the mitochondria, but there also exists an alternative synthesis route for CDP-diacylglycerol that takes place in the endoplasmic reticulum. This second route may supplement this pathway. All membrane-localized enzymes are coloured dark green in the image. First, dihydroxyacetone phosphate (or glycerone phosphate) from glycolysis is used by the cytosolic enzyme glycerol-3-phosphate dehydrogenase [NAD(+)] to synthesize sn-glycerol 3-phosphate. Second, the mitochondrial outer membrane enzyme glycerol-3-phosphate acyltransferase esterifies an acyl-group to the sn-1 position of sn-glycerol 3-phosphate to form 1-acyl-sn-glycerol 3-phosphate (lysophosphatidic acid or LPA). Third, the enzyme 1-acyl-sn-glycerol-3-phosphate acyltransferase converts LPA into phosphatidic acid (PA or 1,2-diacyl-sn-glycerol 3-phosphate) by esterifying an acyl-group to the sn-2 position of the glycerol backbone. PA is then transferred to the inner mitochondrial membrane to continue cardiolipin synthesis. Fourth, magnesium-dependent phosphatidate cytidylyltransferase catalyzes the conversion of PA into CDP-diacylglycerol. Fifth, CDP-diacylglycerol--glycerol-3-phosphate 3-phosphatidyltransferase synthesizes phosphatidylglycerophosphate (PGP). Sixth, phosphatidylglycerophosphatase and protein-tyrosine phosphatase dephosphorylates PGP to form phosphatidylglycerol (PG). Last, cardiolipin synthase catalyzes the synthesis of cardiolipin by transferring a phosphatidyl group from a second CDP-diacylglycerol to PG. It requires a divalent metal cation cofactor.

Proteins:
Glycerol-3-phosphate dehydrogenase [NAD(+)], cytoplasmic (Gpd1, P13707); Glycerol-3-phosphate dehydrogenase [NAD(+)], cytoplasmic (Gpd1, Q5DTS5); 1-Acyl-sn-glycerol-3-phosphate acyltransferase epsilon (Agpat5, Q9D1E8); 1-acyl-sn-glycerol-3-phosphate acyltransferase epsilon (Agpat5, Q8CGN6); Phosphatidate cytidylyltransferase 2 (Cds2, Q99L43); Phosphatidate cytidylyltransferase 2 (Cds2, Q6NSU1); CDP-diacylglycerol--glycerol-3-phosphate 3-phosphatidyltransferase, mitochondrial (Pgs1, Q8BHF7); CDP-diacylglycerol--glycerol-3-phosphate 3-phosphatidyltransferase, mitochondrial (Pgs1, Q8R4R7); Phosphatidylglycerophosphatase and protein-tyrosine phosphatase 1 (Ptpmt1, Q66GT5); Phosphatidylglycerophosphatase and protein-tyrosine phosphatase 1 (Ptpmt1, Q9D622); Glycerol-3-phosphate acyltransferase; Cardiolipin synthase

Genes in the diagram:
Gpam, Crls1

Metabolites:
CDP-DG(i-21:0/a-25:0); Coenzyme A; Cytidine monophosphate; Cytidine triphosphate; Dihydroxyacetone phosphate; Glycerol 3-phosphate; Hydrogen Ion; Isoheptadecanoyl-CoA; LysoPA(16:0/0:0); NAD; NADH; PA(16:0/i-17:0); PG(16:0/16:0); Phosphate; Pyrophosphate; Water

Reactions among these elements:
1. Dihydroxyacetone phosphate + NADH => Glycerol 3-phosphate + NAD; enzyme: Glycerol-3-phosphate dehydrogenase [NAD(+)], cytoplasmic (Gpd1)

References:
PMID 3027100, PMID 3755721, PMID 3015943, PMID 1721057, PMID 16682971, PMID 16141072